Propanoate metabolism in Arabidopsis thaliana
Subsystem of Model Exported from COBRA Toolbox (emilpaulitz/PCM), a genome-scale metabolic model of Arabidopsis thaliana. It holds 3 reactions and 3 genes.

reaction | equation | compartment | EC | gene rule | PMID
R01354: ATP:propanoate adenylyltransferase | Adenosine 5-triphosphate + 2 H+, proton + Propanoate <-> Diphosphate, Pyrophosphate + Propionyladenylate | chloroplast | 6.2.1.1 | ACS [At5g36880] | -
R00926: Propionyladenylate:CoA propionyltransferase | Coenzyme A + 2 H+, proton + Propionyladenylate <-> Adenosine 5-monophosphate + Propanoyl-CoA | chloroplast | 6.2.1.1 | ACS [At5g36880] | -
R00233: malonyl-CoA carboxy-lyase (acetyl-CoA-forming) | H+, proton + [FA0705] CoA 3:1;O2 [Malonyl-Coenzyme A] -> CO2, carbon dioxide + [FA0705] CoA 2:0 [Acetyl coenzyme A] | chloroplast | 4.1.1.9 | Potri.004G005500 or Potri.011G010400 | -